A KEGG organism pathway
Organism: Priestia megaterium DSM 319 (Prokaryotes > Bacteria > Bacilli > Priestia)
The steps and any description are KEGG's general ones. This genome's genes are matched to them by orthology.

Reaction sequence 1:
1. D-Fructose 6-phosphate => D-Glucosamine 6-phosphate. L-Glutamine + D-Fructose 6-phosphate <=> L-Glutamate + D-Glucosamine 6-phosphate (R00768, EC 2.6.1.16). Catalysed by glutamine---fructose-6-phosphate transaminase (isomerizing): glmS (BMD_0192).
2. D-Glucosamine 6-phosphate => alpha-D-Glucosamine 1-phosphate. alpha-D-Glucosamine 1-phosphate <=> D-Glucosamine 6-phosphate (R02060, EC 5.4.2.10). Catalysed by phosphoglucosamine mutase: glmM (BMD_0191).
3. alpha-D-Glucosamine 1-phosphate => N-Acetyl-alpha-D-glucosamine 1-phosphate. Acetyl-CoA + alpha-D-Glucosamine 1-phosphate <=> CoA + N-Acetyl-alpha-D-glucosamine 1-phosphate (R05332, EC 2.3.1.157). Catalysed by bifunctional UDP-N-acetylglucosamine pyrophosphorylase / glucosamine-1-phosphate N-acetyltransferase: gcaD (BMD_0067).
4. N-Acetyl-alpha-D-glucosamine 1-phosphate => UDP-N-acetyl-alpha-D-glucosamine. UTP + N-Acetyl-alpha-D-glucosamine 1-phosphate <=> Diphosphate + UDP-N-acetyl-alpha-D-glucosamine (R00416, EC 2.7.7.23). Catalysed by bifunctional UDP-N-acetylglucosamine pyrophosphorylase / glucosamine-1-phosphate N-acetyltransferase: gcaD.
5. UDP-N-acetyl-alpha-D-glucosamine => UDP-N-acetyl-3-(1-carboxyvinyl)-D-glucosamine. Phosphoenolpyruvate + UDP-N-acetyl-alpha-D-glucosamine <=> UDP-N-acetyl-3-(1-carboxyvinyl)-D-glucosamine + Orthophosphate (R00660, EC 2.5.1.7). Catalysed by UDP-N-acetylglucosamine 1-carboxyvinyltransferase: murA (BMD_5130), murAB (BMD_5159).
6. UDP-N-acetyl-3-(1-carboxyvinyl)-D-glucosamine => UDP-N-acetylmuramate. UDP-N-acetylmuramate + NAD+ <=> UDP-N-acetyl-3-(1-carboxyvinyl)-D-glucosamine + NADH + H+ (R03191, EC 1.3.1.98). Catalysed by UDP-N-acetylmuramate dehydrogenase: murB (BMD_4263). Alternatively: UDP-N-acetylmuramate + NADP+ <=> UDP-N-acetyl-3-(1-carboxyvinyl)-D-glucosamine + NADPH + H+ (R03192, EC 1.3.1.98). Catalysed by UDP-N-acetylmuramate dehydrogenase: murB.

Reaction sequence 2:
1. alpha-D-Glucose => alpha-D-Glucose 6-phosphate. ATP + alpha-D-Glucose <=> ADP + alpha-D-Glucose 6-phosphate (R01786, EC 2.7.1.2). Catalysed by glucokinase: glk (BMD_4487).
2. alpha-D-Glucose 6-phosphate => D-Glucose 1-phosphate. D-Glucose 1-phosphate <=> alpha-D-Glucose 6-phosphate (R00959, EC 5.4.2.2). Catalysed by phosphoglucomutase: pgcA (BMD_0536), BMD_1106.
3. D-Glucose 1-phosphate => UDP-glucose. UTP + D-Glucose 1-phosphate <=> Diphosphate + UDP-glucose (R00289, EC 2.7.7.9). Catalysed by UTP--glucose-1-phosphate uridylyltransferase: galU (BMD_1114), galU (BMD_1126), galU (BMD_1482), gtaB (BMD_2073), galU (BMD_5117).

Reaction sequence 3:
1. alpha-D-Galactose => alpha-D-Galactose 1-phosphate. ATP + alpha-D-Galactose <=> ADP + alpha-D-Galactose 1-phosphate (R01092, EC 2.7.1.6). Catalysed by galactokinase: galK (BMD_0689).
2. alpha-D-Galactose 1-phosphate => UDP-alpha-D-galactose. UDP-glucose + alpha-D-Galactose 1-phosphate <=> D-Glucose 1-phosphate + UDP-alpha-D-galactose (R00955, EC 2.7.7.12). Catalysed by UDPglucose--hexose-1-phosphate uridylyltransferase: galT (BMD_0690).

Reaction sequence 4:
1. UDP-N-acetyl-alpha-D-glucosamine <=> UDP-N-acetyl-D-mannosamine (R00420, EC 5.1.3.14). Catalysed by UDP-N-acetylglucosamine 2-epimerase (non-hydrolysing): mnaA (BMD_5144).
2. UDP-N-acetyl-D-mannosamine => UDP-N-acetyl-D-mannosaminouronate. UDP-N-acetyl-D-mannosamine + 2 NAD+ + H2O <=> UDP-N-acetyl-D-mannosaminouronate + 2 NADH + 2 H+ (R03317, EC 1.1.1.336). Catalysed by UDP-N-acetyl-D-mannosaminuronic acid dehydrogenase: BMD_5116.

Reaction sequence 5 (genes listed for only part of it):
1. D-Mannose => D-Mannose 6-phosphate. Reaction R01326. No gene is listed for this step.
2. D-Mannose 6-phosphate <=> D-Mannose 1-phosphate (R01818, EC 5.4.2.8). Catalysed by mannose-1-phosphate guanylyltransferase / phosphomannomutase: BMD_4494.
3. D-Mannose 1-phosphate => GDP-mannose. GTP + D-Mannose 1-phosphate <=> Diphosphate + GDP-mannose (R00885, EC 2.7.7.13). Catalysed by mannose-1-phosphate guanylyltransferase / phosphomannomutase: BMD_4494.

Further reactions:
  UDP-N-acetyl-alpha-D-glucosamine => UDP-N-acetyl-2-amino-2-deoxy-D-glucuronate. UDP-N-acetyl-alpha-D-glucosamine + 2 NAD+ + H2O <=> UDP-N-acetyl-2-amino-2-deoxy-D-glucuronate + 2 NADH + 2 H+ (R00421, EC 1.1.1.136). Catalysed by UDP-N-acetyl-D-glucosamine dehydrogenase: BMD_3877.
  1,6-Anhydro-N-acetyl-beta-muramate => N-Acetylmuramic acid 6-phosphate. ATP + 1,6-Anhydro-N-acetyl-beta-muramate + H2O <=> ADP + N-Acetylmuramic acid 6-phosphate (R12755, EC 2.7.1.170). Catalysed by anhydro-N-acetylmuramic acid kinase: BMD_1021.
  UDP-glucose => UDP-glucuronate. UDP-glucose + H2O + 2 NAD+ <=> UDP-glucuronate + 2 NADH + 2 H+ (R00286, EC 1.1.1.22). Catalysed by UDPglucose 6-dehydrogenase: BMD_1122.
  UDP-glucose <=> UDP-alpha-D-galactose (R00291, EC 5.1.3.2). Catalysed by UDP-glucose 4-epimerase: BMD_0694, galE (BMD_1046).
  D-Glucose 1-phosphate => ADP-glucose. ATP + D-Glucose 1-phosphate <=> Diphosphate + ADP-glucose (R00948, EC 2.7.7.27). Catalysed by glucose-1-phosphate adenylyltransferase: glgD (BMD_4883), glgC (BMD_4884).
  alpha-D-Glucose 6-phosphate <=> D-Fructose 6-phosphate (R13199, EC 5.3.1.9). Catalysed by glucose-6-phosphate isomerase: pgi (BMD_4923).
  D-Fructose => D-Fructose 6-phosphate. ATP + D-Fructose <=> ADP + D-Fructose 6-phosphate (R00760, EC 2.7.1.4). Catalysed by fructokinase: BMD_1144, BMD_2041, BMD_3586.

Name of this pathway: Biosynthesis of nucleotide sugars - Priestia megaterium DSM 319
KEGG pathway bmd01250
Class: Pathway map

Modules complete in this genome:
  UDP-Glc biosynthesis, Glc => UDP-Glc (M00549)
  UDP-Gal biosynthesis, Gal => UDP-Gal (M00554)
  UDP-GlcNAc biosynthesis, prokaryotes, Fru-6P => UDP-GlcNAc (M00909)
  UDP-MurNAc biosynthesis, Fru-6P => UDP-MurNAc (M00995)
  UDP-ManNAcA biosynthesis, UDP-GlcNAc => UDP-ManNAcA (M01014)
